One subsystem of AGORA2 Enterococcus mundtii CRL35, a genome-scale metabolic model of Enterococcus mundtii CRL35, version 2.01: 6 reactions and 6 genes.

1. L-arabinitol:NADP oxidoreductase, EC 1.1.1.21
   L-arabinitol + NADP+ ⇌ L-arabinose + H+ + NADPH  (cytosol)
   Genes: AK89_RS04175
   MetaNetX MNXR757

2. L-arabinose isomerase, EC 5.3.1.4
   L-arabinose ⇌ L-Ribulose  (cytosol)
   Genes: AK89_RS03290
   MetaNetX MNXR5440

3. 2-dehydro-3-deoxygluconokinase, EC 2.7.1.178, 2.7.1.45
   2-Dehydro-3-deoxy-D-gluconate + ATP → 2-Dehydro-3-deoxy-D-gluconate 6-phosphate + ADP + H+  (cytosol)
   Genes: AK89_RS07715

4. L-ribulose-phosphate 4-epimerase, EC 5.1.3.4
   L-Ribulose 5-phosphate ⇌ D-xylulose 5-phosphate(2-)  (cytosol)
   Genes: AK89_RS03295
   MetaNetX MNXR4588

5. Rhamnulokinase, EC 2.7.1.5
   ATP + L-xylulose ⇌ ADP + H+ + L-Xylulose 1-phosphate  (cytosol)
   Genes: AK89_RS12755
   MetaNetX MNXR73818

6. xylose isomerase, EC 5.3.1.5
   aldehydo-D-xylose ⇌ D-xylulose  (cytosol)
   Genes: AK89_RS05890
   MetaNetX MNXR93714

Genes: AK89_RS04175, AK89_RS03290, AK89_RS07715, AK89_RS03295, AK89_RS12755, AK89_RS05890

Subsystem: Pentose and glucuronate interconversions